One subsystem of S51_minglc_871_04-11-2021 (andreas-wagner-uzh/community-assembly-2022), a genome-scale metabolic model of an organism or community that the file does not name: 3 reactions.
The model file names no subsystems; reactions are grouped by the subsystem or pathway that their identifiers have in BiGG, VMH, KEGG or MetaCyc, so a group may be only a fragment of its pathway.

1. rxn05109
   H2O + Pyruvate + Acetyl-CoA => CoA + D-Citramalate  (cytosol)

2. (R)-2-Methylmalate hydro-lyase
   D-Citramalate => H2O + Citraconate  (cytosol)

3. L-Isoleucine:NAD+ oxidoreductase(deaminating)
   NADH + NH3 + H+ + 3mop => H2O + NAD + L-Isoleucine  (cytosol)

Subsystem: Valine, leucine and isoleucine biosynthesis